Caccovivens_sp930990975_corn_gapFilled_adapted (ParkinsonLab/Chicken_microbiome): Reactions with no subsystem
Organism: an organism or community that the file does not name
78 reactions and 2 genes.

reaction | equation | compartment | EC | gene rule | PMID
rxn10578_c0: Na+/K+-exchanging ATPase | H2O [cytosol] + ATP [cytosol] + Na+ [cytosol] + K+ [extracellular space] → ADP [cytosol] + Phosphate [cytosol] + H+ [cytosol] + Na+ [extracellular space] + K+ [cytosol] | several | - | k141_48_41205_38632 or k141_51_26850_24304 | -
rxn00181_c0: ATP:L-glutamate 1-phosphotransferase | ATP + H+ + L-Glutamate ⇌ ADP + L-Glutamyl 1-phosphate | cytosol | 2.7.2.13 | - | -
rxn02990_c0: (S)-4-Amino-5-oxopentanoate:NADP+ 5-oxidoreductase | NADPH + L-Glutamyl 1-phosphate → Phosphate + NADP + L-Glutamate1-semialdehyde | cytosol | 1.2.1.41 | - | -
rxn01151_c0: 3-deoxy-D-manno-octulosonate D-arabinose-lyase (pyruvate-forming) | KDO ⇌ Pyruvate + D-Arabinose | cytosol | 4.1.2.23 | - | -
rxn11174_c0: rxn11174 | Pyruvate + L-Glutamate ⇌ 2-Oxoglutarate + D-Alanine | cytosol | - | - | -
rxn05293_c0: 2C-methyl-D-erythritol 2,4 cyclodiphosphate dehydratase | H+ + NADH + 2-C-methyl-D-erythritol2-4-cyclodiphosphate → H2O + NAD + 1-Hydroxy-2-methyl-2-butenyl 4-diphosphate | cytosol | - | - | -
rxn08708_c0: LPS heptose kinase I (LPS core synthesis) | ATP + heptosyl-heptosyl-kdo2-lipidA → ADP + H+ + phospho-heptosyl-heptosyl-kdo2-lipidA | cytosol | - | - | -
rxn08712_c0: heptosyltransferase III (LPS core synthesis) | ADP-L-glycero-D-manno-heptose + phospho-heptosyl-heptosyl-kdo2-lipidA ⇌ ADP + heptosyl-phospho-heptosyl-heptosyl-kdo2-lipidA | cytosol | - | - | -
rxn08709_c0: LPS heptose kinase II (LPS core synthesis) | ATP + heptosyl-phospho-heptosyl-heptosyl-kdo2-lipidA → ADP + H+ + phospho-heptosyl-phospho-heptosyl-heptosyl-kdo2-lipidA | cytosol | - | - | -
rxn08954_c0: 3-deoxy-D-manno-octulosonic acid transferase III (LPS core biosynthesis) | CMP-KDO + phospho-heptosyl-phospho-heptosyl-heptosyl-kdo2-lipidA → H+ + CMP + kdo-phospho-heptosyl-phospho-heptosyl-heptosyl-kdo2-lipidA | cytosol | - | - | -
rxn09225_c0: rhamnosyltransferase I (LPS core biosynthesis) | 4 H+ + kdo-phospho-heptosyl-phospho-heptosyl-heptosyl-kdo2-lipidA + dTDP-rhamnose → dTDP + inner core oligosaccharide lipid A | cytosol | - | - | -
rxn08618_c0: glucosyltransferase I (LPS core synthesis) | UDP-glucose + inner core oligosaccharide lipid A → 4 H+ + UDP + glucosyl-inner core oligosaccharide lipid A | cytosol | - | - | -
rxn08583_c0: galactosyltransferase I (LPS core synthesis) | UDP-glucose + glucosyl-inner core oligosaccharide lipid A ⇌ UDP + galactosyl-glucosyl-inner core oligosaccharide lipid A | cytosol | - | - | -
rxn08619_c0: glucosyltransferase II (LPS core synthesis) | UDP-glucose + galactosyl-glucosyl-inner core oligosaccharide lipid A ⇌ UDP + glucosyl-galactosyl-glucosyl-inner core oligosaccharide lipid A | cytosol | - | - | -
rxn08620_c0: glucosyltransferase III (LPS core synthesis) | UDP-glucose + glucosyl-galactosyl-glucosyl-inner core oligosaccharide lipid A ⇌ UDP + glucosyl-glucosyl-galactosyl-glucosyl-inner core oligosaccharide lipid A | cytosol | - | - | -
rxn08713_c0: heptosyltransferase IV (LPS core synthesis) | ADP-L-glycero-D-manno-heptose + glucosyl-glucosyl-galactosyl-glucosyl-inner core oligosaccharide lipid A ⇌ ADP + core oligosaccharide lipid A | cytosol | - | - | -
bio1: Bacterial Gram-negative biomass reaction | 34.9229 H2O + 40.1655 ATP + 0.145888 L-Methionine + 0.00394667 S-Adenosyl-L-methionine + 0.00394667 CoA + 0.00394667 NADP + 0.487626 L-Alanine + 0.581554 Glycine + 0.203371 GTP + 0.00394667 NAD + 0.249808 L-Glutamine + 0.249808 L-Glutamate + 0.00394667 Tetrahydrofolate + 0.00394667 10-Formyltetrahydrofolate + 0.240815 L-Threonine + 0.32575 L-Lysine + 0.0137989 Bactoprenyl diphosphate + 0.00394667 TPP + 0.00729432 Mn2+ + 0.00729432 Co2+ + 0.00729432 Ca2+ + 0.00394667 GSH + 0.0869334 L-Cysteine + 0.1309 L-Tyrosine + 0.280785 L-Arginine + 0.228825 L-Aspartate + 0.228825 L-Asparagine + 0.0899311 L-Histidine + 0.275789 L-Isoleucine + 0.427672 L-Leucine + 0.175865 L-Phenylalanine + 0.209839 L-Proline + 0.204843 L-Serine + 0.0539586 L-Tryptophan + 0.401692 L-Valine + 0.00729432 K+ + 0.00729432 Mg + 0.0246833 dATP + 0.126317 CTP + 0.025486 dCTP + 0.025486 dGTP + 0.136423 UTP + 0.0246833 TTP + 0.00729432 Sulfate + 0.00729432 Fe2+ + 0.00729432 fe3 + 0.00729432 Cu2+ + 0.00729432 Zn2+ + 0.00729432 Cl- + 0.00394667 FAD + 0.00394667 ACP + 0.00394667 Putrescine + 0.00394667 Spermidine + 0.00394667 5-Methyltetrahydrofolate + 0.00394667 Pyridoxal phosphate + 0.00394667 Riboflavin + 0.00394667 Heme + 0.00394667 Calomide + 0.00394667 Siroheme + 0.0104045 Phosphatidylglycerol dioctadecanoyl + 0.0104045 Stearoylcardiolipin (B. subtilis) + 0.0104045 Diisoheptadecanoylphosphatidylglycerol + 0.0104045 Isoheptadecanoylcardiolipin (B. subtilis) + 0.0104045 Dianteisoheptadecanoylphosphatidylglycerol + 0.0104045 Anteisoheptadecanoylcardiolipin (B. subtilis) + 0.0104045 phosphatidylethanolamine dioctadecanoyl + 0.0104045 Dianteisoheptadecanoylphosphatidylethanolamine + 0.0104045 Diisoheptadecanoylphosphatidylethanolamine + 0.0137989 core oligosaccharide lipid A + 0.0137989 Peptidoglycan polymer (n subunits) → 40 ADP + 39.9927 Phosphate + 40 H+ + 0.731926 PPi + 0.0137989 Peptidoglycan polymer (n-1 subunits) + 0.00394667 apo-ACP + 0.00394667 Dimethylbenzimidazole + 0.00394667 Cobinamide + Biomass | cytosol | - | - | -
rxn10199_c0: Peptidoglycan subunit synthesis | Undecaprenyl-diphospho-N-acetylmuramoyl--N-acetylglucosamine-L-ala-D-glu-meso-2-6-diaminopimeloyl-D-ala-D-ala + Peptidoglycan polymer (n-1 subunits) ⇌ Bactoprenyl diphosphate + Peptidoglycan polymer (n subunits) | cytosol | - | - | -
rxn09071_c0: pyridoxine 5'-phosphate oxidase (anaerboic | NAD + Pyridoxine phosphate ⇌ H+ + NADH + Pyridoxal phosphate | cytosol | - | - | -
rxn09180_c0: protoporphyrinogen oxidase (anaerobic) | 3 Fumarate + ProtoporphyrinogenIX → Protoporphyrin + 3 Succinate | cytosol | 1.3.3.4 | - | -
rxn09222_c0: ribose 5-phosphate phosphatase | H2O + ribose-5-phosphate ⇌ Phosphate + D-Ribose | cytosol | - | - | -
rxn10003_c0: phosphopantothenate-cysteine ligase | L-Cysteine + CTP + 4-phosphopantothenate → Phosphate + H+ + CDP + (R)-4'-Phosphopantothenoyl-L-cysteine | cytosol | - | - | -
rxn10053_c0: phosphoribosylaminoimidazole carboxylase (ATP-dependent) | H2O + ATP + CO2 + AIR → ADP + Phosphate + 2 H+ + 5'-Phosphoribosyl-4-carboxy-5-aminoimidazole | cytosol | - | - | -
rxn10062_c0: choline dehydrogenase (FAD-dependent) | H+ + FAD + Choline → FADH2 + Betaine aldehyde | cytosol | 1.1.99.1 | - | -
rxn10213_c0: stearoyl-1-acylglycerol-3-phosphate O-acyltransferase | H+ + strcoa + 1-octadecanoyl-sn-glycerol 3-phosphate → CoA + 1,2-dioctadecanoyl-sn-glycerol 3-phosphate | cytosol | 2.3.1.51 | - | -
rxn08311_c0: CDP-diacylglycerol synthetase (n-C18:0) | CTP + 1,2-dioctadecanoyl-sn-glycerol 3-phosphate → H+ + PPi + CDP-1,2-dioctadecanoylglycerol | cytosol | 2.7.7.41 | - | -
rxn09113_c0: Phosphatidylglycerol synthase (n-C18:0) | Glycerol-3-phosphate + CDP-1,2-dioctadecanoylglycerol → CMP + Phosphatidylglycerophosphate dioctadecanoyl | cytosol | 2.7.8.5 | - | -
rxn09106_c0: phosphatidylglycerol phosphate phosphatase (n-C18:0) | H2O + Phosphatidylglycerophosphate dioctadecanoyl → Phosphate + H+ + Phosphatidylglycerol dioctadecanoyl | cytosol | 3.1.3.27 | - | -
rxn10336_c0: stearoyl-cardiolipin synthase | 2 Phosphatidylglycerol dioctadecanoyl ⇌ Glycerol + Stearoylcardiolipin (B. subtilis) | cytosol | - | - | -
rxn10337_c0: isoheptadecanoyl-cardiolipin synthase | 2 Diisoheptadecanoylphosphatidylglycerol ⇌ Glycerol + Isoheptadecanoylcardiolipin (B. subtilis) | cytosol | - | - | -
rxn10338_c0: anteisoheptadecanoyl-cardiolipin synthase | 2 Dianteisoheptadecanoylphosphatidylglycerol ⇌ Glycerol + Anteisoheptadecanoylcardiolipin (B. subtilis) | cytosol | - | - | -
rxn09210_c0: Phosphatidylserine syntase (n-C18:0) | L-Serine + CDP-1,2-dioctadecanoylglycerol → 2 H+ + CMP + phosphatidylserine dioctadecanoyl | cytosol | 2.7.8.8 | - | -
rxn09202_c0: Phosphatidylserine decarboxylase (n-C18:0) | 2 H+ + phosphatidylserine dioctadecanoyl → CO2 + phosphatidylethanolamine dioctadecanoyl | cytosol | 4.1.1.65 | - | -
rxn11139_c0: rxn11139 | Phosphate + Maltose ⇌ D-Glucose + Glucose-1-phosphate | cytosol | - | - | -
rxn13519_c0: Polyphosphate-glucokinase-reversible | D-Glucose + Triphosphate → H+ + PPi + D-glucose-6-phosphate | cytosol | - | - | -
rxn00558_c0: D-glucose-6-phosphate aldose-ketose-isomerase | D-glucose-6-phosphate ⇌ D-fructose-6-phosphate | cytosol | 5.3.1.9 | - | -
rxn13141_c0: Glucosamine-6-phosphate deaminase | H2O + D-Glucosamine1-phosphate ⇌ D-fructose-6-phosphate + NH3 | cytosol | - | - | -
rxn11165_c0: rxn11165 | Phosphoenolpyruvate + 3-phosphoshikimate ⇌ Phosphate + 5-enolpyruvyl-3-phosphoshikimate | cytosol | - | - | -
rxn11038_c0: rxn11038 | 5-enolpyruvyl-3-phosphoshikimate ⇌ Phosphate + Chorismate | cytosol | - | - | -
rxn11196_c0: acetyl-CoA carboxylase carboxyl transferase subunit alpha | H2O + ATP + Acetyl-CoA + CO2 → ADP + Phosphate + 2 H+ + Malonyl-CoA | cytosol | - | - | -
rxn05275_c0: b-ketoacyl synthetase (Iso-C17:0) | 17 H+ + 12 NADPH + Isovaleryl-CoA + 6 Malonyl-CoA → 5 H2O + 7 CoA + 12 NADP + 6 CO2 + fa11 | cytosol | - | - | -
rxn05252_c0: FACOAL170(ISO) | ATP + CoA + fa11 → AMP + PPi + fa11coa | cytosol | 6.2.1.3 | - | -
rxn10205_c0: isoheptadecanoyl-glycerol-3-phosphate O-acyltransferase | Glycerol-3-phosphate + fa11coa → CoA + 1-isoheptadecanoyl-sn-glycerol 3-phosphate | cytosol | 2.3.1.15 | - | -
rxn10214_c0: isoheptadecanoyl-1-acylglycerol-3-phosphate O-acyltransferase | fa11coa + 1-isoheptadecanoyl-sn-glycerol 3-phosphate → H+ + CoA + 1,2-diisoheptadecanoyl-sn-glycerol 3-phosphate | cytosol | 2.3.1.51 | - | -
rxn10220_c0: isoheptadecanoyl-phosphatidate cytidylyltransferase | CTP + 1,2-diisoheptadecanoyl-sn-glycerol 3-phosphate ⇌ H+ + PPi + CDP-1,2-diisoheptadecanoylglycerol | cytosol | 2.7.7.41 | - | -
rxn10226_c0: isoheptadecanoyl-CDPdiacylglycerol-serine O-phosphatidyltransferase | L-Serine + CDP-1,2-diisoheptadecanoylglycerol → 2 H+ + CMP + Diisoheptadecanoylphosphatidylserine | cytosol | 2.7.8.8 | - | -
rxn10232_c0: isoheptadecanoyl-phosphatidylserine decarboxylase | 2 H+ + Diisoheptadecanoylphosphatidylserine ⇌ CO2 + Diisoheptadecanoylphosphatidylethanolamine | cytosol | 4.1.1.65 | - | -
rxn10259_c0: isoheptadecanoyl-CDPdiacylglycerol:sn-glycerol-3-phosphate 3-phosphatidyltransferase | Glycerol-3-phosphate + CDP-1,2-diisoheptadecanoylglycerol ⇌ CMP + Diisoheptadecanoylphosphatidylglycerophosphate | cytosol | 2.7.8.5 | - | -
rxn10265_c0: isoheptadecanoyl-Phosphatidylglycerophosphate phosphohydrolase | H2O + Diisoheptadecanoylphosphatidylglycerophosphate → Phosphate + H+ + Diisoheptadecanoylphosphatidylglycerol | cytosol | 3.1.3.27 | - | -
rxn05276_c0: b-ketoacyl synthetase (Anteiso-C17:0) | 17 H+ + 12 NADPH + 2-Methylbutyryl-CoA + 6 Malonyl-CoA → 5 H2O + 7 CoA + 12 NADP + 6 CO2 + fa12 | cytosol | - | - | -
rxn05251_c0: FACOAL170(anteiso) | ATP + CoA + fa12 → AMP + PPi + fa12coa | cytosol | 6.2.1.3 | - | -
rxn10206_c0: anteisoheptadecanoyl-glycerol-3-phosphate O-acyltransferase | Glycerol-3-phosphate + fa12coa → CoA + 1-anteisoheptadecanoyl-sn-glycerol 3-phosphate | cytosol | 2.3.1.15 | - | -
rxn10215_c0: anteisoheptadecanoyl-1-acylglycerol-3-phosphate O-acyltransferase | fa12coa + 1-anteisoheptadecanoyl-sn-glycerol 3-phosphate → H+ + CoA + 1,2-dianteisoheptadecanoyl-sn-glycerol 3-phosphate | cytosol | 2.3.1.51 | - | -
rxn10221_c0: anteisoheptadecanoyl-phosphatidate cytidylyltransferase | CTP + 1,2-dianteisoheptadecanoyl-sn-glycerol 3-phosphate ⇌ H+ + PPi + CDP-1,2-dianteisoheptadecanoylglycerol | cytosol | 2.7.7.41 | - | -
rxn10227_c0: anteisoheptadecanoyl-CDPdiacylglycerol-serine O-phosphatidyltransferase | L-Serine + CDP-1,2-dianteisoheptadecanoylglycerol → 2 H+ + CMP + Dianteisoheptadecanoylphosphatidylserine | cytosol | 2.7.8.8 | - | -
rxn10233_c0: anteisoheptadecanoyl-phosphatidylserine decarboxylase | 2 H+ + Dianteisoheptadecanoylphosphatidylserine ⇌ CO2 + Dianteisoheptadecanoylphosphatidylethanolamine | cytosol | 4.1.1.65 | - | -
rxn10260_c0: anteisoheptadecanoyl-CDPdiacylglycerol:sn-glycerol-3-phosphate 3-phosphatidyltransferase | Glycerol-3-phosphate + CDP-1,2-dianteisoheptadecanoylglycerol ⇌ CMP + Dianteisoheptadecanoylphosphatidylglycerophosphate | cytosol | 2.7.8.5 | - | -
rxn10266_c0: anteisoheptadecanoyl-Phosphatidylglycerophosphate phosphohydrolase | H2O + Dianteisoheptadecanoylphosphatidylglycerophosphate → Phosphate + H+ + Dianteisoheptadecanoylphosphatidylglycerol | cytosol | 3.1.3.27 | - | -
rxn09421_c0: fatty acyl-CoA synthase (n-C8:0CoA), lumped reaction | 9 H+ + Acetyl-CoA + 6 NADPH + 3 Malonyl-CoA → 3 H2O + 3 CoA + 6 NADP + 3 CO2 + Octanoyl-CoA | cytosol | - | - | -
rxn09441_c0: fatty acyl-CoA synthase (n-C10:0CoA) | 3 H+ + 2 NADPH + Malonyl-CoA + Octanoyl-CoA → H2O + CoA + 2 NADP + CO2 + Decanoyl-CoA | cytosol | - | - | -
rxn09438_c0: fatty-acyl-CoA synthase (n-C12:0CoA) | 3 H+ + 2 NADPH + Malonyl-CoA + Decanoyl-CoA → H2O + CoA + 2 NADP + CO2 + Lauroyl-CoA | cytosol | - | - | -
rxn12933_c0: [Acyl-carrier-protein] acetyltransferase | CoA + Dodecanoyl-ACP ⇌ ACP + Lauroyl-CoA | cytosol | - | - | -
rxn08547_c0: glycerol-3-phosphate acyltransferase (C14:0) | Glycerol-3-phosphate + Myristoyl-ACP ⇌ ACP + 1-tetradecanoyl-sn-glycerol 3-phosphate | cytosol | 2.3.1.15 | - | -
rxn08797_c0: Lysophospholipase L1 (2-acylglycerophosphotidate, n-C14:0) (periplasm) | H2O + 1-tetradecanoyl-sn-glycerol 3-phosphate ⇌ H+ + Glycerol-3-phosphate + Myristic acid | cytosol | 3.1.1.5 | - | -
rxn11209_c0: Aminotransferase | L-Phenylalanine + 4MOP ⇌ L-Leucine + Phenylpyruvate | cytosol | - | - | -
rxn12739_c0: dimethylglycine dehydrogenase | H2O + H+ + FAD + Dimethylglycine ⇌ Formaldehyde + Sarcosine + FADH2 | cytosol | 1.5.99.2 | - | -
rxn12952_c0: Dihydroneopterin aldolase | Dihydroneopterin ⇌ Glycolaldehyde + 2-amino-6-(hydroxymethyl)-7,8-dihydropteridin-4-ol | cytosol | - | - | -
rxn12955_c0: Dihydropteroate synthase | ABEE + 2-amino-6-(hydroxymethyl)-7,8-dihydropteridin-4-ol ⇌ H2O + Dihydropteroate | cytosol | - | - | -
rxn13395_c0: sirohydrochlorin dehydrogenase | NADP + Precorrin 2 ⇌ 2 H+ + NADPH + Sirohydrochlorin | cytosol | - | - | -
rxn12221_c0: sirohydrochlorin ferrochelatase | Fe2+ + Sirohydrochlorin ⇌ 2 H+ + Siroheme | cytosol | - | - | -
rxn39251_c0: S-methyl-5-thioribose-1-phosphate isomerase | 5-Deoxyribose-1-phosphate ⇌ 5-deoxy-D-ribulose-1-phosphate-c0 | cytosol | - | - | -
rxn39252_c0: 5-deoxyribulose-1-phosphate aldolase | 5-deoxy-D-ribulose-1-phosphate-c0 ⇌ Acetaldehyde + Glycerone-phosphate | cytosol | - | - | -
rxn13812_c0: L-aspartate oxidase | Glycerone-phosphate + L-Aspartate + FAD → 2 H2O + Phosphate + FADH2 + Quinolinate | cytosol | - | - | -
rxn90034_c0: alpha or beta glcosidase (acting on maltotridecaose) | 6 H2O + Maltotridecaose → D-Glucose + 6 Maltose | extracellular space | - | - | -
rxn90071_c0: methylene tetrahydrofolate reductase (bifurcating) | 2 NAD + 2 Reducedferredoxin + 5-Methyltetrahydrofolate ⇌ 2 NADH + 5-10-Methylenetetrahydrofolate + 2 Oxidizedferredoxin | cytosol | - | - | -
rxn90112_c0: Extracellular cellulose degradation | 499 H2O + cellulose → 500 D-Glucose | extracellular space | - | - | -
rxn33589_c0: Fructose-bisphosphatase | H2O + 1,6-di-O-phosphonato-beta-D-fructofuranose → Phosphate + D-fructose-6-phosphate | cytosol | 3.1.3.11 | - | -
rxn10091_c0: cob(I)alamin adenosyltransferase | H2O + ATP + Cbl → Phosphate + H+ + PPi + Calomide | cytosol | 2.5.1.17 | - | -